# Ribosome - Paenibacillus sp. lzh-N1
KEGG pathway plzh03010
Organism: Paenibacillus sp. lzh-N1 (Prokaryotes > Bacteria > Bacilli > Paenibacillus)
Derived from the reference map by orthology, which does not show that the pathway is active here.
Only part of this genome's gene assignments is listed here.
Class: Genetic Information Processing > Translation

## Genes
- rplK (C0638_10840): large subunit ribosomal protein L11 [K02867]
- rplU (C0638_14110): large subunit ribosomal protein L21 [K02888]
- C0638_07015: large subunit ribosomal protein L31 [K02909]
- rpmE2 (C0638_22085): large subunit ribosomal protein L31 [K02909]
- rpmF (C0638_23500): large subunit ribosomal protein L32 [K02911]
- rpmG (C0638_10825): large subunit ribosomal protein L33 [K02913]
- rpmG (C0638_22095): large subunit ribosomal protein L33 [K02913]
- C0638_18345: 30S ribosomal protein S1 [K02945]
- C0638_11035: 30S ribosomal protein S13 [K02952]
- rpsR (C0638_07845): small subunit ribosomal protein S18 [K02963]
- rpsB (C0638_23110): small subunit ribosomal protein S2 [K02967]
- C0638_16470: 30S ribosomal protein S21 [K02970]
- C0638_10885: 30S ribosomal protein S7 [K02992]
